Path2Models BMID000000141082: Cysteine and methionine metabolism
Organism: Melissococcus plutonius (strain ATCC 35311 / CIP 104052 / LMG 20360 / NCIMB 702443)
12 reactions and 13 genes.
The model assigns no subsystems; reactions are grouped by the KEGG pathway of their KEGG reaction, so a group may be only a fragment of its pathway. Arrows are two-way because the pipeline did not curate directions.

1. Methylthioadenosine methylthioribohydrolase (MNXR55735_i), EC 3.2.2.16, 3.2.2.9
   adenine + 5-S-methyl-5-thio-alpha-D-ribofuranose <-> 5'-S-methyl-5'-thioadenosine + H2O  (intracellular)
   Genes: MPTP_0853 or MetaCyc_GH20_853_MONOMER

2. L-cystathionine L-homocysteine-lyase (deaminating; pyruvate-forming) (MNXR1361_i), EC 4.4.1.8
   H2O + L-cystathionine dizwitterion <-> homocysteine zwitterion + NH4(+) + pyruvate  (intracellular)
   Genes: MPTP_0554

3. S-(5-deoxy-D-ribos-5-yl)-L-homocysteine homocysteine-lyase [(4S)-4,5-dihydroxypentan-2,3-dione-forming] (MNXR4623_i), EC 4.4.1.21
   homocysteine zwitterion + (S)-4,5-dihydroxypentane-2,3-dione <-> S-(5-deoxy-D-ribos-5-yl)-L-homocysteine zwitterion  (intracellular)
   Genes: MPTP_1192 or MetaCyc_GH20_1192_MONOMER

4. S-Adenosyl-L-homocysteine homocysteinylribohydrolase (MNXR579_i), EC 3.2.2.9
   adenine + S-(5-deoxy-D-ribos-5-yl)-L-homocysteine zwitterion <-> S-adenosyl-L-homocysteine + H2O  (intracellular)
   Genes: MPTP_0853 or MetaCyc_GH20_853_MONOMER

5. 5-Methyltetrahydrofolate:L-homocysteine S-methyltransferase (MNXR3495_i), EC 2.1.1.13, 2.1.1.14
   L-methionine zwitterion + (6S)-5,6,7,8-tetrahydrofolate <-> homocysteine zwitterion + 5-methyltetrahydrofolate(2-)  (intracellular)

6. 5-Methyltetrahydropteroyltri-L-glutamate:L-homocysteine S-methyltransferase (MNXR7613_i), EC 2.1.1.14
   homocysteine zwitterion + 5-methyltetrahydropteroyltri-L-glutamate(4-) <-> tetrahydropteroyltri-L-glutamate(4-) + L-methionine zwitterion  (intracellular)

7. L-Cystine L-Cysteine-lyase (deaminating) (MNXR1351_i), EC 4.4.1.1, 4.4.1.8
   H2O + L-cystine zwitterion <-> NH4(+) + pyruvate + 3-disulfanyl-L-alanine zwitterion  (intracellular)
   Genes: MPTP_0554

8. L-Cysteine hydrogen-sulfide-lyase (deaminating; pyruvate-forming) (MNXR32753_i), EC 4.1.99.1, 4.4.1.1, 4.4.1.8
   H2O + L-cysteine zwitterion <-> H(+) + NH4(+) + pyruvate + hydrogen sulfide  (intracellular)
   Genes: MPTP_0554

9. L-Serine hydro-lyase (MNXR4815_i), EC 4.3.1.17
   2-aminoacrylic acid + H2O <-> L-serine  (intracellular)
   Genes: MPTP_1948 or MPTP_1953

10. 3-Mercaptolactate:NAD+ oxidoreductase (MNXR31849_i), EC 1.1.1.27
   H(+) + NADH(2-) + 3-mercaptopyruvate <-> NAD(+) + 3-Mercaptolactate  (intracellular)
   Genes: MPTP_0263

11. 3-Sulfino-L-alanine 4-carboxy-lyase (MNXR1355_i), EC 4.1.1.12
   H(+) + 3-sulfino-L-alanine <-> L-alanine zwitterion + sulfur dioxide  (intracellular)
   Genes: MPTP_0441 or MPTP_0995

12. L-cysteate:2-oxoglutarate aminotransferase (MNXR31786_i), EC 2.6.1.1
   2-oxoglutarate + L-cysteate(1-) <-> 3-sulfonatopyruvate(2-) + L-glutamate  (intracellular)
   Genes: MetaCyc_GH20_995_MONOMER or MetaCyc_GH20_1988_MONOMER or MetaCyc_GH20_967_MONOMER